One subsystem of 585531.7 (emmamglass/ProbioticsAndWomensHealth), a genome-scale metabolic model of Aeromicrobium marinum DSM 15272: 6 reactions and 1 gene.
The model file names no subsystems; reactions are grouped by the subsystem or pathway that their identifiers have in BiGG, VMH, KEGG or MetaCyc, so a group may be only a fragment of its pathway.
The model names genes by KEGG entries, such as aez:C3E78_06160. These are probably homologs, not this organism's own genes.

reaction | equation | compartment | EC | gene rule | PMID
2-(2'-methylthio)ethylmalate hydroxymutase | 2-(2'-Methylthio)ethylmalate ⇌ 3-(2'-Methylthio)ethylmalate | cytosol | 5.4.4.- | aez:C3E78_06160 | -
2-(3'-methylthio)heptylmalate hydroxymutase | 2-(7'-Methylthio)heptylmalate ⇌ 3-(7'-Methylthio)heptylmalate | cytosol | 5.4.4.- | aez:C3E78_06160 | -
2-(3'-methylthio)butylmalate hydroxymutase | 2-(4'-Methylthio)butylmalate ⇌ 3-(4'-Methylthio)butylmalate | cytosol | 5.4.4.- | aez:C3E78_06160 | -
2-(3'-methylthio)pentylmalate hydroxymutase | 2-(5'-Methylthio)pentylmalate ⇌ 3-(5'-Methylthio)pentylmalate | cytosol | 5.4.4.- | aez:C3E78_06160 | -
2-(3'-methylthio)hexylmalate hydroxymutase | 2-(6'-Methylthio)hexylmalate ⇌ 3-(6'-Methylthio)hexylmalate | cytosol | 5.4.4.- | aez:C3E78_06160 | -
2-(3'-methylthio)propylmalate hydroxymutase | 2-(3'-Methylthio)propylmalate ⇌ 3-(3'-Methylthio)propylmalate | cytosol | 5.4.4.- | aez:C3E78_06160 | -

Subsystem: Glucosinolate biosynthesis